Glycerophospholipid metabolism in an organism or community that the file does not name
Subsystem of SRR9205541.asm1 (Gibbons-Lab/2021_microbiome_course_data), a genome-scale metabolic model of an organism or community that the file does not name. It holds 94 reactions and 12 genes.
The model file names no subsystems; reactions are grouped by the subsystem or pathway that their identifiers have in BiGG, VMH, KEGG or MetaCyc, so a group may be only a fragment of its pathway.

- 2-Acyl-sn-glycero-3-phosphoglycerol (n-C16:1) + Cis-hexadec-9-enoyl-[acyl-carrier protein] (n-C16:1) -> Acyl carrier protein + Phosphatidylglycerol (dihexadec-9-enoyl, n-C16:1) in the cytosol. 2 acyl acyl carrier protein glycerophospho glycerol acyltransferase  n C160, encoded by k141_50_153.
- 2-Acyl-sn-glycero-3-phosphoethanolamine (n-C16:1) + Cis-hexadec-9-enoyl-[acyl-carrier protein] (n-C16:1) -> Acyl carrier protein + Phosphatidylethanolamine (dihexadec-9enoyl, n-C16:1) in the cytosol. 2 acyl acyl carrier protein glycerophospho glycerol acyltransferase  n C160, encoded by k141_50_153.
- 2-Acyl-sn-glycero-3-phosphoethanolamine (n-C12:0) + ATP + Dodecanoate (n-C12:0) -> AMP + Phosphatidylethanolamine (didodecanoyl, n-C12:0) + Diphosphate in the cytosol. 2-acyl-glycerophospho-ethanolamine acyltransferase (n-C12:0), encoded by k141_56_32.
- 2-Acyl-sn-glycero-3-phosphoethanolamine (n-C14:0) + ATP + Tetradecanoate (n-C14:0) -> AMP + Phosphatidylethanolamine (ditetradecanoyl, n-C14:0) + Diphosphate in the cytosol. 2-acyl-glycerophospho-ethanolamine acyltransferase (n-C14:0), encoded by k141_56_32.
- 2-Acyl-sn-glycero-3-phosphoethanolamine (n-C16:0) + ATP + Hexadecanoate (n-C16:0) -> AMP + Phosphatidylethanolamine (dihexadecanoyl, n-C16:0) + Diphosphate in the cytosol. 2-acyl-glycerophospho-ethanolamine acyltransferase (n-C16:0) (EC 2.3.1.40), encoded by k141_56_32.
- 2-Acyl-sn-glycero-3-phosphoethanolamine (n-C16:1) + ATP + Hexadecenoate (n-C16:1) -> AMP + Phosphatidylethanolamine (dihexadec-9enoyl, n-C16:1) + Diphosphate in the cytosol. 2-acyl-glycerophospho-ethanolamine acyltransferase (n-C16:1), encoded by k141_56_32.
- 2-Acyl-sn-glycero-3-phosphoethanolamine (n-C18:0) + ATP + Octadecanoate (n-C18:0) -> AMP + Phosphatidylethanolamine (dioctadecanoyl, n-C18:0) + Diphosphate in the cytosol. 2-acyl-glycerophospho-ethanolamine acyltransferase (n-C18:0) (EC 2.3.1.40), encoded by k141_56_32.
- 2-Acyl-sn-glycero-3-phosphoethanolamine (n-C18:1) + ATP + Octadecenoate (n-C18:1) -> AMP + Phosphatidylethanolamine (dioctadec-11-enoyl, n-C18:1) + Diphosphate in the cytosol. 2-acyl-glycerophospho-ethanolamine acyltransferase (n-C18:1), encoded by k141_56_32.
- 2-Acyl-sn-glycero-3-phosphoglycerol (n-C12:0) + ATP + Dodecanoate (n-C12:0) -> AMP + Phosphatidylglycerol (didodecanoyl, n-C12:0) + Diphosphate in the cytosol. 2-acyl-glycerophospho-glycerol acyltransferase (n-C12:0), encoded by k141_56_32.
- 2-Acyl-sn-glycero-3-phosphoglycerol (n-C16:0) + ATP + Hexadecanoate (n-C16:0) -> AMP + Phosphatidylglycerol (dihexadecanoyl, n-C16:0) + Diphosphate in the cytosol. 2-acyl-glycerophospho-glycerol acyltransferase (n-C16:0), encoded by k141_56_32.
- 2 Phosphatidylglycerol (dihexadecanoyl, n-C16:0) <-> Cardiolipin (tetrahexadecanoyl, n-C16:0) + Glycerol in the cytosol. Cardiolipin synthase (n-C16:0), encoded by k141_30_115.
- CDP-1,2-dihexadecanoylglycerol + Phosphatidylglycerol (dihexadecanoyl, n-C16:0) <-> Cardiolipin (tetrahexadecanoyl, n-C16:0) + CMP + H+ in the cytosol. CLS, no gene assigned.
- 2-Acyl-sn-glycero-3-phosphoglycerol (n-C16:1) + ATP + Hexadecenoate (n-C16:1) -> AMP + Phosphatidylglycerol (dihexadec-9-enoyl, n-C16:1) + Diphosphate in the cytosol. 2-acyl-glycerophospho-glycerol acyltransferase (n-C16:1), encoded by k141_56_32.
- 2-Acyl-sn-glycero-3-phosphoglycerol (n-C18:0) + ATP + Octadecanoate (n-C18:0) -> AMP + Phosphatidylglycerol (dioctadecanoyl, n-C18:0) + Diphosphate in the cytosol. 2-acyl-glycerophospho-glycerol acyltransferase (n-C18:0), encoded by k141_56_32.
- 2-Acyl-sn-glycero-3-phosphoglycerol (n-C18:1) + ATP + Octadecenoate (n-C18:1) -> AMP + Phosphatidylglycerol (dioctadec-11-enoyl, n-C18:1) + Diphosphate in the cytosol. 2-acyl-glycerophospho-glycerol acyltransferase (n-C18:1), encoded by k141_56_32.
- Dodecanoyl-ACP (n-C12:0ACP) + H+ + Phosphate -> Acyl carrier protein + Dodecanoly-phosphate (n-C12:0) in the cytosol. Acyl-(acyl carrier protein):phosphate acyltransferase (C12:0), encoded by k141_44_32 or (k141_38_9 and k141_44_32).
- Dodecanoly-phosphate (n-C12:0) + Glycerol 3-phosphate -> 1-dodecanoyl-sn-glycerol 3-phosphate + H+ + Phosphate in the cytosol. Acyl-phosphate:glycerol-3-phosphate acyltransferase (C12:0), encoded by k141_11_27.
- 1-dodecanoyl-sn-glycerol 3-phosphate + Dodecanoyl-ACP (n-C12:0ACP) -> Acyl carrier protein + 1,2-didodecanoyl-sn-glycerol 3-phosphate in the cytosol. 1-tetradecanoyl-sn-glycerol 3-phosphate O-acyltransferase (n-C12:0) (EC 2.3.1.51), encoded by k141_48_72.
- CTP + H+ + 1,2-didodecanoyl-sn-glycerol 3-phosphate -> CDP-1,2-didodecanoylglycerol + Diphosphate in the cytosol. CDP-diacylglycerol synthetase (n-C12:0) (EC 2.7.7.41), encoded by k141_11_139.
- CDP-1,2-didodecanoylglycerol + Glycerol 3-phosphate -> CMP + H+ + Phosphatidylglycerophosphate (didodecanoyl, n-C12:0) in the cytosol. Phosphatidylglycerol synthase (n-C12:0) (EC 2.7.8.5), no gene assigned.
- H+ + Phosphate + Cis-tetradec-7-enoyl-[acyl-carrier protein] (n-C14:1) -> Acyl carrier protein + Tetradecanoyl-phosphate (n-C14:1) in the cytosol. Acyl-(acyl carrier protein):phosphate acyltransferase (C14:1), encoded by k141_44_32 or (k141_38_9 and k141_44_32).
- Glycerol 3-phosphate + Tetradecanoyl-phosphate (n-C14:1) -> 1-tetradec-7-enoyl-sn-glycerol 3-phosphate + H+ + Phosphate in the cytosol. Acyl-phosphate:glycerol-3-phosphate acyltransferase (C14:1), encoded by k141_11_27.
- 1-tetradec-7-enoyl-sn-glycerol 3-phosphate + Cis-tetradec-7-enoyl-[acyl-carrier protein] (n-C14:1) -> Acyl carrier protein + 1,2-ditetradec-7-enoyl-sn-glycerol 3-phosphate in the cytosol. 1-tetradec-7-enoyl-sn-glycerol 3-phosphate O-acyltransferase (n-C14:1) (EC 2.3.1.51), encoded by k141_48_72.
- CTP + H+ + 1,2-ditetradec-7-enoyl-sn-glycerol 3-phosphate -> CDP-1,2-ditetradec-7-enoylglycerol + Diphosphate in the cytosol. CDP-diacylglycerol synthetase (n-C14:1) (EC 2.7.7.41), encoded by k141_11_139.
- CDP-1,2-ditetradec-7-enoylglycerol + Glycerol 3-phosphate -> CMP + H+ + Phosphatidylglycerophosphate (ditetradec-7-enoyl, n-C14:1) in the cytosol. Phosphatidylglycerol synthase (n-C14:1), no gene assigned.
- H+ + Cis-hexadec-9-enoyl-[acyl-carrier protein] (n-C16:1) + Phosphate -> Acyl carrier protein + Hexadecanoyl-phosphate (n-C16:1) in the cytosol. Acyl-(acyl carrier protein):phosphate acyltransferase (C16:1), encoded by k141_44_32 or (k141_38_9 and k141_44_32).
- Glycerol 3-phosphate + Hexadecanoyl-phosphate (n-C16:1) -> 1-hexadec-9-enoyl-sn-glycerol 3-phosphate + H+ + Phosphate in the cytosol. Acyl-phosphate:glycerol-3-phosphate acyltransferase (C16:1), encoded by k141_11_27.
- 1-hexadec-9-enoyl-sn-glycerol 3-phosphate + Cis-hexadec-9-enoyl-[acyl-carrier protein] (n-C16:1) -> Acyl carrier protein + 1,2-dihexadec-9-enoyl-sn-glycerol 3-phosphate in the cytosol. 1-hexadec-7-enoyl-sn-glycerol 3-phosphate O-acyltransferase (n-C16:1) (EC 2.3.1.51), encoded by k141_48_72.
- CTP + H+ + 1,2-dihexadec-9-enoyl-sn-glycerol 3-phosphate -> CDP-1,2-dihexadec-9-enoylglycerol + Diphosphate in the cytosol. CDP-diacylglycerol synthetase (n-C16:1) (EC 2.7.7.41), encoded by k141_11_139.
- CDP-1,2-dihexadec-9-enoylglycerol + Glycerol 3-phosphate -> CMP + H+ + Phosphatidylglycerophosphate (dihexadec-9-enoyl, n-C16:1) in the cytosol. Phosphatidylglycerol synthase (n-C16:1) (EC 2.7.8.5), no gene assigned.
- 1,2-Diacyl-sn-glycerol (ditetradecanoyl, n-C14:0) + ATP -> ADP + H+ + 1,2-ditetradecanoyl-sn-glycerol 3-phosphate in the cytosol. Diacylglycerol kinase (n-C14:0), no gene assigned.
- CTP + H+ + 1,2-ditetradecanoyl-sn-glycerol 3-phosphate -> CDP-1,2-ditetradecanoylglycerol + Diphosphate in the cytosol. CDP-diacylglycerol synthetase (n-C14:0) (EC 2.7.7.41), encoded by k141_11_139.
- CDP-1,2-ditetradecanoylglycerol + Glycerol 3-phosphate -> CMP + H+ + Phosphatidylglycerophosphate (ditetradecanoyl, n-C14:0) in the cytosol. Phosphatidylglycerol synthase (n-C14:0), no gene assigned.
- H2O + Phosphatidylglycerophosphate (ditetradecanoyl, n-C14:0) -> Phosphatidylglycerol (ditetradecanoyl, n-C14:0) + Phosphate in the cytosol. Phosphatidylglycerol phosphate phosphatase (n-C14:0), no gene assigned.
- 1,2-Diacyl-sn-glycerol (dihexadecanoyl, n-C16:0) + ATP -> ADP + H+ + 1,2-dihexadecanoyl-sn-glycerol 3-phosphate in the cytosol. Diacylglycerol kinase (n-C16:0) (EC 2.7.1.107), encoded by k141_11_12.
- CTP + H+ + 1,2-dihexadecanoyl-sn-glycerol 3-phosphate -> CDP-1,2-dihexadecanoylglycerol + Diphosphate in the cytosol. CDP-diacylglycerol synthetase (n-C16:0) (EC 2.7.7.41), encoded by k141_11_139.
- CDP-1,2-dihexadecanoylglycerol + Glycerol 3-phosphate -> CMP + H+ + Phosphatidylglycerophosphate (dihexadecanoyl, n-C16:0) in the cytosol. Phosphatidylglycerol synthase (n-C16:0) (EC 2.7.8.5), no gene assigned.
- 1,2-Diacyl-sn-glycerol (dioctadecanoyl, n-C18:0) + ATP -> ADP + H+ + 1,2-dioctadecanoyl-sn-glycerol 3-phosphate in the cytosol. Diacylglycerol kinase (n-C18:0), no gene assigned.
- CTP + H+ + 1,2-dioctadecanoyl-sn-glycerol 3-phosphate -> CDP-1,2-dioctadecanoylglycerol + Diphosphate in the cytosol. CDP-diacylglycerol synthetase (n-C18:0) (EC 2.7.7.41), encoded by k141_11_139.
- CDP-1,2-dioctadecanoylglycerol + Glycerol 3-phosphate -> CMP + H+ + Phosphatidylglycerophosphate (dioctadecanoyl, n-C18:0) in the cytosol. Phosphatidylglycerol synthase (n-C18:0) (EC 2.7.8.5), no gene assigned.
- 1,2-Diacyl-sn-glycerol (dioctadec-11-enoyl, n-C18:1) + ATP -> ADP + H+ + 1,2-dioctadec-11-enoyl-sn-glycerol 3-phosphate in the cytosol. Diacylglycerol kinase (n-C18:1), no gene assigned.
- CTP + H+ + 1,2-dioctadec-11-enoyl-sn-glycerol 3-phosphate -> CDP-1,2-dioctadec-11-enoylglycerol + Diphosphate in the cytosol. CDP-diacylglycerol synthetase (n-C18:1) (EC 2.7.7.41), encoded by k141_11_139.
- CDP-1,2-dioctadec-11-enoylglycerol + Glycerol 3-phosphate -> CMP + H+ + Phosphatidylglycerophosphate (dioctadec-11-enoyl, n-C18:1) in the cytosol. Phosphatidylglycerol synthase (n-C18:1) (EC 2.7.8.5), no gene assigned.
- 2-tetradec-7-enoyl-sn-glycerol 3-phosphate + H2O -> Glycerol 3-phosphate + 2 H+ + Tetradecenoate (n-C14:1) in the cytosol. Lysophospholipase L2 (2-acylglycerophosphotidate, n-C14:1) (EC 3.1.1.5), no gene assigned.
- Dodecanoyl-ACP (n-C12:0ACP) + Glycerol 3-phosphate -> 1-dodecanoyl-sn-glycerol 3-phosphate + Acyl carrier protein in the cytosol. Glycerol-3-phosphate acyltransferase (C12:0) (EC 2.3.1.15), encoded by k141_38_9 or k141_44_32.
- Glycerol 3-phosphate + Cis-tetradec-7-enoyl-[acyl-carrier protein] (n-C14:1) -> 1-tetradec-7-enoyl-sn-glycerol 3-phosphate + Acyl carrier protein in the cytosol. Glycerol-3-phosphate acyltransferase (C14:1) (EC 2.3.1.15), encoded by k141_38_9.
- Glycerol 3-phosphate + Cis-hexadec-9-enoyl-[acyl-carrier protein] (n-C16:1) -> 1-hexadec-9-enoyl-sn-glycerol 3-phosphate + Acyl carrier protein in the cytosol. Glycerol-3-phosphate acyltransferase (C16:1) (EC 2.3.1.15), encoded by k141_11_27 or k141_38_9 or k141_44_32.
- Dihydroxyacetone phosphate + H+ + NADH <-> Glycerol 3-phosphate + NAD+ in the cytosol. Glycerol 3 phosphate dehydrogenase  NAD (EC 1.1.1.8, 1.1.1.94), encoded by k141_19_220.
- Glycerol 3-phosphate + Menaquinone 7 -> Dihydroxyacetone phosphate + Menaquinol 7 in the cytosol. Glycerol 3 phosphate dehydrogenase  menaquinone 7, encoded by k141_11_70.
- 2-Acyl-sn-glycero-3-phosphoethanolamine (n-C14:1) + ATP + Tetradecenoate (n-C14:1) -> AMP + Phosphatidylethanolamine (ditetradec-7-enoyl, n-C14:1) + Diphosphate in the cytosol. 2-acyl-glycerophospho-ethanolamine acyltransferase (n-C14:1), encoded by k141_56_32.
- 2-Acyl-sn-glycero-3-phosphoglycerol (n-C14:1) + ATP + Tetradecenoate (n-C14:1) -> AMP + Phosphatidylglycerol (ditetradec-7-enoyl, n-C14:1) + Diphosphate in the cytosol. 2-acyl-glycerophospho-glycerol acyltransferase (n-C14:1), encoded by k141_56_32.
- H2O + Phosphatidylglycerophosphate (didodecanoyl, n-C12:0) -> Phosphatidylglycerol (didodecanoyl, n-C12:0) + Phosphate in the periplasm. Phosphatidylglycerol phosphate phosphatase (periplasm, n-C14:0) (EC 3.1.3.27), no gene assigned.
- 2 Phosphatidylglycerol (didodecanoyl, n-C12:0) <-> Cardiolipin (tetradodecanoyl, n-C12:0) + Glycerol in the periplasm. Cardiolipin synthase (periplasmic, n-C12:0), encoded by k141_30_115 or k141_60_316.
- Cardiolipin (tetradodecanoyl, n-C12:0) + H2O -> H+ + 1,2-didodecanoyl-sn-glycerol 3-phosphate + Phosphatidylglycerol (didodecanoyl, n-C12:0) in the periplasm. Cardiolipin hydrolase (periplasm, n-C12:0), no gene assigned.
- H2O + 1,2-didodecanoyl-sn-glycerol 3-phosphate -> 1-dodecanoyl-sn-glycerol 3-phosphate + Dodecanoate (n-C12:0) + H+ in the periplasm. Phospholipase A2 (phosphatidate, n-C12:0) (periplasm) (EC 3.1.1.4), no gene assigned.
- 1-dodecanoyl-sn-glycerol 3-phosphate + H2O -> Dodecanoate (n-C12:0) + Glycerol 3-phosphate + H+ in the periplasm. Lysophospholipase L1 (2-acylglycerophosphotidate, n-C12:0) (periplasm) (EC 3.1.1.5), no gene assigned.
- H2O + Phosphatidylglycerol (didodecanoyl, n-C12:0) -> 2-Acyl-sn-glycero-3-phosphoglycerol (n-C12:0) + Dodecanoate (n-C12:0) + H+ in the periplasm. Phospholipase A1 (phosphatidylglycerol, n-C12:0) (periplasm), no gene assigned.
- 2 Phosphatidylglycerol (ditetradecanoyl, n-C14:0) <-> Cardiolipin (tetratetradecanoyl, n-C14:0) + Glycerol in the periplasm. Cardiolipin synthase (periplasmic, n-C14:0), encoded by k141_30_115 or k141_60_316.
- Cardiolipin (tetratetradecanoyl, n-C14:0) + H2O -> H+ + 1,2-ditetradecanoyl-sn-glycerol 3-phosphate + Phosphatidylglycerol (ditetradecanoyl, n-C14:0) in the periplasm. Cardiolipin hydrolase (periplasm, n-C14:0), no gene assigned.
- H2O + 1,2-ditetradecanoyl-sn-glycerol 3-phosphate -> 1,2-Diacyl-sn-glycerol (ditetradecanoyl, n-C14:0) + Phosphate in the periplasm. Phosphatidate phosphatase (periplasmic, n-C14:0), no gene assigned.
- 2 Phosphatidylglycerol (ditetradec-7-enoyl, n-C14:1) <-> Cardiolipin (tetratetradec-7-enoyl, n-C14:1) + Glycerol in the periplasm. Cardiolipin synthase (periplasmic, n-C14:1), encoded by k141_30_115 or k141_60_316.
- Cardiolipin (tetratetradec-7-enoyl, n-C14:1) + H2O -> H+ + 1,2-ditetradec-7-enoyl-sn-glycerol 3-phosphate + Phosphatidylglycerol (ditetradec-7-enoyl, n-C14:1) in the periplasm. Cardiolipin hydrolase (periplasm, n-C14:1), no gene assigned.
- H2O + 1,2-ditetradec-7-enoyl-sn-glycerol 3-phosphate -> 2-tetradec-7-enoyl-sn-glycerol 3-phosphate + Tetradecenoate (n-C14:1) in the periplasm. Phospholipase A1 (phosphatidate, n-C14:1) (periplasm) (EC 3.1.1.32), no gene assigned.
- H2O + Phosphatidylglycerol (ditetradec-7-enoyl, n-C14:1) -> 2-Acyl-sn-glycero-3-phosphoglycerol (n-C14:1) + H+ + Tetradecenoate (n-C14:1) in the periplasm. Phospholipase A1 (phosphatidylglycerol, n-C14:1) (periplasm), no gene assigned.
- 2 Phosphatidylglycerol (dihexadecanoyl, n-C16:0) <-> Cardiolipin (tetrahexadecanoyl, n-C16:0) + Glycerol in the periplasm. Cardiolipin synthase (periplasmic, n-C16:0), encoded by k141_30_115 or k141_60_316.
- Cardiolipin (tetrahexadecanoyl, n-C16:0) + H2O -> H+ + 1,2-dihexadecanoyl-sn-glycerol 3-phosphate + Phosphatidylglycerol (dihexadecanoyl, n-C16:0) in the periplasm. Cardiolipin hydrolase (periplasm, n-C16:0), no gene assigned.
- H2O + 1,2-dihexadecanoyl-sn-glycerol 3-phosphate -> 1,2-Diacyl-sn-glycerol (dihexadecanoyl, n-C16:0) + Phosphate in the periplasm. Phosphatidate phosphatase (periplasmic, n-C16:0) (EC 3.1.3.4), no gene assigned.
- H2O + Phosphatidylglycerol (dihexadecanoyl, n-C16:0) -> 2-Acyl-sn-glycero-3-phosphoglycerol (n-C16:0) + H+ + Hexadecanoate (n-C16:0) in the periplasm. Phospholipase A1 (phosphatidylglycerol, n-C16:0) (periplasm), no gene assigned.
- 2 Phosphatidylglycerol (dihexadec-9-enoyl, n-C16:1) <-> Cardiolipin (tetrahexadec-9-enoyl, n-C16:1) + Glycerol in the periplasm. Cardiolipin synthase (periplasmic, n-C16:1), encoded by k141_30_115 or k141_60_316.
- Cardiolipin (tetrahexadec-9-enoyl, n-C16:1) + H2O -> H+ + 1,2-dihexadec-9-enoyl-sn-glycerol 3-phosphate + Phosphatidylglycerol (dihexadec-9-enoyl, n-C16:1) in the periplasm. Cardiolipin hydrolase (periplasm, n-C16:1), no gene assigned.
- H2O + 1,2-dihexadec-9-enoyl-sn-glycerol 3-phosphate -> 1-hexadec-9-enoyl-sn-glycerol 3-phosphate + H+ + Hexadecenoate (n-C16:1) in the periplasm. Phospholipase A2 (phosphatidate, n-C16:1) (periplasm), no gene assigned.
- 1-hexadec-9-enoyl-sn-glycerol 3-phosphate + H2O -> Glycerol 3-phosphate + H+ + Hexadecenoate (n-C16:1) in the periplasm. Lysophospholipase L1 (2-acylglycerophosphotidate, n-C16:1) (periplasm), no gene assigned.
- H2O + Phosphatidylglycerol (dihexadec-9-enoyl, n-C16:1) -> 2-Acyl-sn-glycero-3-phosphoglycerol (n-C16:1) + H+ + Hexadecenoate (n-C16:1) in the periplasm. Phospholipase A1 (phosphatidylglycerol, n-C16:1) (periplasm), no gene assigned.
- 2 Phosphatidylglycerol (dioctadecanoyl, n-C18:0) <-> Cardiolipin (tetraoctadecanoyl, n-C18:0) + Glycerol in the periplasm. Cardiolipin synthase (periplasmic, n-C18:0), encoded by k141_30_115 or k141_60_316.
- Cardiolipin (tetraoctadecanoyl, n-C18:0) + H2O -> H+ + 1,2-dioctadecanoyl-sn-glycerol 3-phosphate + Phosphatidylglycerol (dioctadecanoyl, n-C18:0) in the periplasm. Cardiolipin hydrolase (periplasm, n-C18:0), no gene assigned.
- H2O + 1,2-dioctadecanoyl-sn-glycerol 3-phosphate -> 1,2-Diacyl-sn-glycerol (dioctadecanoyl, n-C18:0) + Phosphate in the periplasm. Phosphatidate phosphatase (periplasmic, n-C18:0), no gene assigned.
- H2O + Phosphatidylglycerol (dioctadecanoyl, n-C18:0) -> 2-Acyl-sn-glycero-3-phosphoglycerol (n-C18:0) + H+ + Octadecanoate (n-C18:0) in the periplasm. Phospholipase A1 (phosphatidylglycerol, n-C18:0) (periplasm), no gene assigned.
- 2 Phosphatidylglycerol (dioctadec-11-enoyl, n-C18:1) <-> Cardiolipin (tetraoctadec-11-enoyl, n-C18:1) + Glycerol in the periplasm. Cardiolipin synthase (periplasmic, n-C18:1), encoded by k141_30_115 or k141_60_316.
- Cardiolipin (tetraoctadec-11-enoyl, n-C18:1) + H2O -> H+ + 1,2-dioctadec-11-enoyl-sn-glycerol 3-phosphate + Phosphatidylglycerol (dioctadec-11-enoyl, n-C18:1) in the periplasm. Cardiolipin hydrolase (periplasm, n-C18:1), no gene assigned.
- H2O + 1,2-dioctadec-11-enoyl-sn-glycerol 3-phosphate -> 1,2-Diacyl-sn-glycerol (dioctadec-11-enoyl, n-C18:1) + Phosphate in the periplasm. Phosphatidate phosphatase (periplasmic, n-C18:1), no gene assigned.
- H2O + Phosphatidylglycerol (dioctadec-11-enoyl, n-C18:1) -> 2-Acyl-sn-glycero-3-phosphoglycerol (n-C18:1) + H+ + Octadecenoate (n-C18:1) in the periplasm. Phospholipase A1 (phosphatidylglycerol, n-C18:1) (periplasm), no gene assigned.
- H2O + Phosphatidylglycerophosphate (ditetradecanoyl, n-C14:0) -> Phosphatidylglycerol (ditetradecanoyl, n-C14:0) + Phosphate in the periplasm. Phosphatidylglycerol phosphate phosphatase (periplasm, n-C14:0), no gene assigned.
- H2O + Phosphatidylglycerophosphate (ditetradec-7-enoyl, n-C14:1) -> Phosphatidylglycerol (ditetradec-7-enoyl, n-C14:1) + Phosphate in the periplasm. Phosphatidylglycerol phosphate phosphatase (periplasm, n-C14:1), no gene assigned.
- H2O + Phosphatidylglycerophosphate (dihexadecanoyl, n-C16:0) -> Phosphatidylglycerol (dihexadecanoyl, n-C16:0) + Phosphate in the periplasm. Phosphatidylglycerol phosphate phosphatase (periplasm, n-C16:0) (EC 3.1.3.27), no gene assigned.
- H2O + Phosphatidylglycerophosphate (dihexadec-9-enoyl, n-C16:1) -> Phosphatidylglycerol (dihexadec-9-enoyl, n-C16:1) + Phosphate in the periplasm. Phosphatidylglycerol phosphate phosphatase (periplasm, n-C16:1) (EC 3.1.3.27), no gene assigned.
- H2O + Phosphatidylglycerophosphate (dioctadecanoyl, n-C18:0) -> Phosphatidylglycerol (dioctadecanoyl, n-C18:0) + Phosphate in the periplasm. Phosphatidylglycerol phosphate phosphatase (periplasm, n-C18:0) (EC 3.1.3.27), no gene assigned.
- H2O + Phosphatidylglycerophosphate (dioctadec-11-enoyl, n-C18:1) -> Phosphatidylglycerol (dioctadec-11-enoyl, n-C18:1) + Phosphate in the periplasm. Phosphatidylglycerol phosphate phosphatase (periplasm, n-C18:1) (EC 3.1.3.27), no gene assigned.
- H2O + Phosphatidylethanolamine (didodecanoyl, n-C12:0) -> 2-Acyl-sn-glycero-3-phosphoethanolamine (n-C12:0) + Dodecanoate (n-C12:0) + H+ in the periplasm. Phospholipase A1 (phosphatidylethanolamine, n-C12:0) (periplasm), no gene assigned.
- H2O + Phosphatidylethanolamine (ditetradecanoyl, n-C14:0) -> 2-Acyl-sn-glycero-3-phosphoethanolamine (n-C14:0) + H+ + Tetradecanoate (n-C14:0) in the periplasm. Phospholipase A1 (phosphatidylethanolamine, n-C14:0) (periplasm), no gene assigned.
- H2O + Phosphatidylethanolamine (ditetradec-7-enoyl, n-C14:1) -> 2-Acyl-sn-glycero-3-phosphoethanolamine (n-C14:1) + H+ + Tetradecenoate (n-C14:1) in the periplasm. Phospholipase A1 (phosphatidylethanolamine, n-C14:1) (periplasm), no gene assigned.
- H2O + Phosphatidylethanolamine (dihexadecanoyl, n-C16:0) -> 2-Acyl-sn-glycero-3-phosphoethanolamine (n-C16:0) + H+ + Hexadecanoate (n-C16:0) in the periplasm. Phospholipase A1 (phosphatidylethanolamine, n-C16:0) (periplasm) (EC 3.1.1.32), no gene assigned.
- H2O + Phosphatidylethanolamine (dihexadec-9enoyl, n-C16:1) -> 2-Acyl-sn-glycero-3-phosphoethanolamine (n-C16:1) + H+ + Hexadecenoate (n-C16:1) in the periplasm. Phospholipase A1 (phosphatidylethanolamine, n-C16:1) (periplasm), no gene assigned.
- H2O + Phosphatidylethanolamine (dioctadecanoyl, n-C18:0) -> 2-Acyl-sn-glycero-3-phosphoethanolamine (n-C18:0) + H+ + Octadecanoate (n-C18:0) in the periplasm. Phospholipase A1 (phosphatidylethanolamine, n-C18:0) (periplasm) (EC 3.1.1.32), no gene assigned.
- H2O + Phosphatidylethanolamine (dioctadec-11-enoyl, n-C18:1) -> 2-Acyl-sn-glycero-3-phosphoethanolamine (n-C18:1) + H+ + Octadecenoate (n-C18:1) in the periplasm. Phospholipase A1 (phosphatidylethanolamine, n-C18:1) (periplasm), no gene assigned.

Genes: k141_50_153, k141_56_32, k141_44_32, k141_38_9, k141_48_72, k141_11_27, k141_30_115, k141_60_316, k141_11_12, k141_11_139, k141_19_220, k141_11_70